De Novo Triacylglycerol Biosynthesis TG(22:1(13Z)/22:5(4Z,7Z,10Z,13Z,16Z)/22:5(7Z,10Z,13Z,16Z,19Z)) (SMP0023691, PW024566)

Organism: Homo sapiens
Category: Metabolite Pathway / Metabolic

Summary
A triglyceride (TG, triacylglycerol, TAG, or triacylglyceride) is an ester derived from glycerol and three fatty acids. Triglycerides are the main constituents of body fat in humans and other animals, as well as vegetable fat. They are also present in the blood to enable the bidirectional transference of adipose fat and blood glucose from the liver, and are a major component of human skin oils. (Wikipedia) De novo biosynthesis of triglycerides is also known as the phosphatidic acid pathway, and it is mainly associated with the liver and adipose tissue. All membrane-localized enzymes are coloured dark green in the image. First, dihydroxyacetone phosphate (or glycerone phosphate) from glycolysis is used by the cytosolic enzyme glycerol-3-phosphate dehydrogenase [NAD(+)] to synthesize sn-glycerol 3-phosphate. Second, the mitochondrial outer membrane enzyme glycerol-3-phosphate acyltransferase esterifies an acyl-group to the sn-1 position of sn-glycerol 3-phosphate to form 1-acyl-sn-glycerol 3-phosphate (lysophosphatidic acid or LPA). The next three steps are localized to the endoplasmic reticulum membrane. The enzyme 1-acyl-sn-glycerol-3-phosphate acyltransferase converts LPA into phosphatidic acid (1,2-diacyl-sn-glycerol 3-phosphate) by esterifying an acyl-group to the sn-2 position of the glycerol backbone. Next, magnesium-dependent phosphatidate phosphatase catalyzes the conversion of phosphatidic acid into diacylglycerol. Last, the enzyme diacylglycerol O-acyltransferase synthesizes triacylglycerol from diacylglycerol and a fatty acyl-CoA.

Proteins
Glycerol-3-phosphate acyltransferase 1, mitochondrial (GPAM, Q9HCL2); Glycerol-3-phosphate dehydrogenase [NAD(+)], cytoplasmic (GPD1, P21695); 1-acyl-sn-glycerol-3-phosphate acyltransferase alpha (AGPAT1, Q99943); Diacylglycerol O-acyltransferase 1 (DGAT1, O75907); Phosphatidate phosphatase LPIN1 (LPIN1, Q14693)

Metabolites
Clupanodonoyl-CoA; Coenzyme A; DG(22:1(13Z)/22:5(4Z,7Z,10Z,13Z,16Z)/0:0); Dihydroxyacetone phosphate; Erucoyl-CoA; Glycerol 3-phosphate; Hydrogen Ion; LPA(22:1(13Z)/0:0); NAD; NADH; Osbondoyl-CoA; PA(22:1(13Z)/22:5(4Z,7Z,10Z,13Z,16Z)); Phosphate; TG(22:1(13Z)/22:5(4Z,7Z,10Z,13Z,16Z)/22:5(7Z,10Z,13Z,16Z,19Z)); Water

Reactions
1. NADH + Dihydroxyacetone phosphate + Hydrogen Ion => NAD + Glycerol 3-phosphate; catalysed by Glycerol-3-phosphate dehydrogenase [NAD(+)], cytoplasmic (GPD1)
2. Glycerol 3-phosphate + Erucoyl-CoA => Coenzyme A + LPA(22:1(13Z)/0:0); catalysed by Glycerol-3-phosphate acyltransferase 1, mitochondrial (GPAM)
3. LPA(22:1(13Z)/0:0) + Osbondoyl-CoA => Coenzyme A + PA(22:1(13Z)/22:5(4Z,7Z,10Z,13Z,16Z)); catalysed by 1-acyl-sn-glycerol-3-phosphate acyltransferase alpha (AGPAT1)
4. Water + PA(22:1(13Z)/22:5(4Z,7Z,10Z,13Z,16Z)) => DG(22:1(13Z)/22:5(4Z,7Z,10Z,13Z,16Z)/0:0) + Phosphate; catalysed by Phosphatidate phosphatase LPIN1 (LPIN1)
5. Clupanodonoyl-CoA + DG(22:1(13Z)/22:5(4Z,7Z,10Z,13Z,16Z)/0:0) => Coenzyme A + TG(22:1(13Z)/22:5(4Z,7Z,10Z,13Z,16Z)/22:5(7Z,10Z,13Z,16Z,19Z)); catalysed by Diacylglycerol O-acyltransferase 1 (DGAT1)

Linked pathways
Glycolysis via Dihydroxyacetone phosphate

References
PMID 18238778, PMID 21873652, PMID 16214399, PMID 8944226, PMID 24549054, PMID 7772607, PMID 14702039, PMID 17974005